# Cardiolipin Biosynthesis CL(18:4(6Z,9Z,12Z,15Z)/16:0/18:2(9Z,12Z)/18:0) (SMP0219119)

Organism: Homo sapiens
Category: Metabolite Pathway / Metabolic

## Description
Cardiolipin (CL) is an important component of the inner mitochondrial membrane where it constitutes about 20% of the total lipid composition. It is essential for the optimal function of numerous enzymes that are involved in mitochondrial energy metabolism (Wikipedia). Cardiolipin biosynthesis occurs mainly in the mitochondria, but there also exists an alternative synthesis route for CDP-diacylglycerol that takes place in the endoplasmic reticulum. This second route may supplement this pathway. All membrane-localized enzymes are coloured dark green in the image. First, dihydroxyacetone phosphate (or glycerone phosphate) from glycolysis is used by the cytosolic enzyme glycerol-3-phosphate dehydrogenase [NAD(+)] to synthesize sn-glycerol 3-phosphate. Second, the mitochondrial outer membrane enzyme glycerol-3-phosphate acyltransferase esterifies an acyl-group to the sn-1 position of sn-glycerol 3-phosphate to form 1-acyl-sn-glycerol 3-phosphate (lysophosphatidic acid or LPA). Third, the enzyme 1-acyl-sn-glycerol-3-phosphate acyltransferase converts LPA into phosphatidic acid (PA or 1,2-diacyl-sn-glycerol 3-phosphate) by esterifying an acyl-group to the sn-2 position of the glycerol backbone. PA is then transferred to the inner mitochondrial membrane to continue cardiolipin synthesis. Fourth, magnesium-dependent phosphatidate cytidylyltransferase catalyzes the conversion of PA into CDP-diacylglycerol. Fifth, CDP-diacylglycerol--glycerol-3-phosphate 3-phosphatidyltransferase synthesizes phosphatidylglycerophosphate (PGP). Sixth, phosphatidylglycerophosphatase and protein-tyrosine phosphatase dephosphorylates PGP to form phosphatidylglycerol (PG). Last, cardiolipin synthase catalyzes the synthesis of cardiolipin by transferring a phosphatidyl group from a second CDP-diacylglycerol to PG. It requires a divalent metal cation cofactor.

## Reactions among these elements
1. Dihydroxyacetone phosphate + NADH => Glycerol 3-phosphate + NAD; catalysed by Glycerol-3-phosphate dehydrogenase [NAD(+)], cytoplasmic (GPD1)
2. Stearidonoyl-CoA + Glycerol 3-phosphate => Coenzyme A + LysoPA(18:4(6Z,9Z,12Z,15Z)/0:0); catalysed by Glycerol-3-phosphate acyltransferase (GPAM)

## Proteins
Glycerol-3-phosphate dehydrogenase [NAD(+)], cytoplasmic (GPD1, P21695); 1-Acyl-sn-glycerol-3-phosphate acyltransferase epsilon (AGPAT5, Q9NUQ2); Phosphatidate cytidylyltransferase 2 (CDS2, O95674); CDP-diacylglycerol--glycerol-3-phosphate 3-phosphatidyltransferase, mitochondrial (PGS1, Q32NB8); Phosphatidylglycerophosphatase and protein-tyrosine phosphatase 1 (PTPMT1, Q8WUK0); Cardiolipin synthase (CRLS1, Q9UJA2); Glycerol-3-phosphate acyltransferase

## Genes in the diagram
GPAM

## Metabolites
CDP-DG(18:2(9Z,12Z)/18:0); Coenzyme A; Cytidine monophosphate; Cytidine triphosphate; Dihydroxyacetone phosphate; Glycerol 3-phosphate; Hydrogen Ion; LysoPA(18:4(6Z,9Z,12Z,15Z)/0:0); NAD; NADH; PA(18:4(6Z,9Z,12Z,15Z)/16:0); PG(16:0/16:0); Phosphate; Pyrophosphate; Stearidonoyl-CoA; Water

## References
PMID 16678169, PMID 21173190, PMID 22409430, PMID 18238778, PMID 16460752, PMID 24549054, PMID 7772607, PMID 14702039, PMID 17974005